Gut microbiome atlas model msp_0964: One carbon pool by folate
Organism: [Clostridium] sp. CAG:571 (metagenomic species pangenome msp_0964)
7 reactions.
The model file names no subsystems; reactions are grouped by the subsystem or pathway that their identifiers have in BiGG, VMH, KEGG or MetaCyc, so a group may be only a fragment of its pathway.

- NADP + 5-10-Methylenetetrahydrofolate ⇌ NADPH + 5-10-Methenyltetrahydrofolate in the cytosol. 5,10-methylenetetrahydrofolate:NADP+ oxidoreductase (EC 1.5.1.5), no gene assigned.
- H2O + 5-10-Methenyltetrahydrofolate ⇌ H+ + 10-Formyltetrahydrofolate in the cytosol. 5,10-Methenyltetrahydrofolate 5-hydrolase(decyclizing) (EC 3.5.4.9, 6.3.4.3), no gene assigned.
- 10-Formyltetrahydrofolate + L-Methionyl-tRNA → H+ + Tetrahydrofolate + N-Formylmethionyl-tRNA in the cytosol. 10-Formyltetrahydrofolate:L-methionyl-tRNA N-formyltransferase (EC 2.1.2.9), no gene assigned.
- ATP + Formate + Tetrahydrofolate → ADP + Phosphate + 10-Formyltetrahydrofolate in the cytosol. Formate:tetrahydrofolate ligase (ADP-forming) (EC 3.5.4.9, 6.3.4.3), no gene assigned.
- 2 NAD + Tetrahydrofolate ⇌ 2 NADH + 2 H+ + Folate in the cytosol. 5,6,7,8-Tetrahydrofolate:NAD+ oxidoreductase (EC 1.5.1.3), no gene assigned.
- H2O + 5-10-Methenyltetrahydrofolate + GAR → 2 H+ + Tetrahydrofolate + N-Formyl-GAR in the cytosol. rxn03005 (EC 2.1.2.2), no gene assigned.
- NADH + H+ + 5-10-Methylenetetrahydrofolate → NAD + 5-Methyltetrahydrofolate in the cytosol. 5-methyltetrahydrofolate:NAD+ oxidoreductase (EC 1.5.1.20), no gene assigned.